One subsystem of RM11 (cdanielmachado/yeast_36_strains), a genome-scale metabolic model of Saccharomyces cerevisiae S288C: 19 reactions and 14 genes.
The model file names no subsystems; reactions are grouped by the subsystem or pathway that their identifiers have in BiGG, VMH, KEGG or MetaCyc, so a group may be only a fragment of its pathway.

1. L aminoadipate semialdehyde dehydrogenase  NADPH, EC 1.2.1.95, 1.2.1.
   L 2 Aminoadipate + ATP + H+ + NADPH → L 2 Aminoadipate 6 semialdehyde + AMP + NADP+ + Diphosphate  (cytosol)
   Genes: LYS2 and LYS5

2. Saccharopine dehydrogenase  NADP  L glutamate forming, EC 1.5.1.10, 1.5.1.9
   L 2 Aminoadipate 6 semialdehyde + L-Glutamate + H+ + NADPH ⇌ H2O + NADP+ + L Saccharopine  (cytosol)
   Genes: LYS9

3. Saccharopine dehydrogenase  NAD  L lysine forming, EC 1.5.1.7
   H2O + NAD+ + L Saccharopine ⇌ 2-Oxoglutarate + H+ + L-Lysine + NADH  (cytosol)
   Genes: LYS1

4. L aminoadipate semialdehyde dehydrogenase  NADH, EC 1.2.1.31
   L 2 Aminoadipate + ATP + H+ + NADH → L 2 Aminoadipate 6 semialdehyde + AMP + NAD+ + Diphosphate  (cytosol)
   Genes: LYS2 and LYS5

5. Aspartate kinase, EC 2.7.2.4
   L-Aspartate + ATP → 4-Phospho-L-aspartate + ADP  (cytosol)
   Genes: HOM3

6. Aspartate-semialdehyde dehydrogenase, EC 1.2.1.11
   4-Phospho-L-aspartate + H+ + NADPH → L-Aspartate 4-semialdehyde + NADP+ + Phosphate  (cytosol)
   Genes: HOM2

7. Homoserine dehydrogenase (NADPH), EC 1.1.1.3
   L-Aspartate 4-semialdehyde + H+ + NADPH → L-Homoserine + NADP+  (cytosol)
   Genes: HOM6

8. Homoserine kinase, EC 2.7.1.39
   ATP + L-Homoserine → ADP + H+ + O-Phospho-L-homoserine  (cytosol)
   Genes: THR1

9. Threonine synthase, EC 4.2.3.1
   H2O + O-Phospho-L-homoserine → Phosphate + L-Threonine  (cytosol)
   Genes: THR4

10. Threonine aldolase, EC 4.1.2.48, 4.1.2.5
   L-Threonine → Acetaldehyde + Glycine  (cytosol)
   Genes: GLY1

11. L-allo-threonine dehydrogenase, EC 1.1.1.381
   L-Allo-threonine + NADP+ ⇌ L-2-Amino-3-oxobutanoate + H+ + NADPH  (cytosol)
   Genes: ORA1

12. L-2-amino-3-oxobutanoate decarboxylation (spontaneous), EC 1.1.1.381
   L-2-Amino-3-oxobutanoate + H+ → Aminoacetone + CO2  (cytosol)

13. 2 methylcitrate dehydratase  mitochondrial
   2 Hydroxybutane 1 2 4 tricarboxylate ⇌ But 1 ene 1 2 4 tricarboxylate + H2O  (mitochondria)

14. Homoacontinate hydratase  mitochondrial, EC 4.2.1.114, 4.2.1.36
   But 1 ene 1 2 4 tricarboxylate + H2O ⇌ Homoisocitrate  (mitochondria)
   Genes: LYS4

15. Homoisocitrate dehydrogenase, EC 1.1.1.155, 1.1.1.286, 1.1.1.87
   Homoisocitrate + NAD+ ⇌ H+ + NADH + Oxaloglutarate  (mitochondria)
   Genes: LYS12

16. Non enzymatic reaction, EC 1.1.1.286, 1.1.1.87
   H+ + Oxaloglutarate ⇌ 2 Oxoadipate + CO2  (mitochondria)

17. L-allo-Threonine Aldolase
   L-Allo-threonine → Acetaldehyde + Glycine  (cytosol)
   Genes: GLY1

18. L threonine deaminase  mitochondrial, EC 4.3.1.19
   L-Threonine → 2-Oxobutanoate + Ammonium  (mitochondria)
   Genes: ILV1

19. 2 Oxobutanoate dehydrogenase
   2-Oxobutanoate + CoA + NAD+ → CO2 + NADH + Propanoyl-CoA  (mitochondria)

Genes: LYS2, LYS5, HOM2, HOM3, ORA1, LYS4, LYS12, HOM6, THR1, LYS9, LYS1, GLY1, ILV1, THR4

Subsystem: Threonine and Lysine Metabolism